ecMouseGEM (ecModels, model): Steroid metabolism (part 2 of 2)
Organism: an organism that the file does not name
256 reactions and 83 genes.

- 0.00010808 prot_P28649 [cytosol] + pmet_MA-R07941 [endoplasmic reticulum] => estradiol-17beta [endoplasmic reticulum] + formate [endoplasmic reticulum] + 2 H2O [endoplasmic reticulum] + NADP+ [endoplasmic reticulum]. (No1), encoded by Cyp19a1.
- 0.00010808 prot_P00184 [cytosol] + pmet_MA-R07941 [endoplasmic reticulum] => estradiol-17beta [endoplasmic reticulum] + formate [endoplasmic reticulum] + 2 H2O [endoplasmic reticulum] + NADP+ [endoplasmic reticulum]. (No2), encoded by Cyp1a1.
- 0.00010808 prot_P00186 [cytosol] + pmet_MA-R07941 [endoplasmic reticulum] => estradiol-17beta [endoplasmic reticulum] + formate [endoplasmic reticulum] + 2 H2O [endoplasmic reticulum] + NADP+ [endoplasmic reticulum]. (No3), encoded by Cyp1a2.
- 0.00010808 prot_Q64429 [cytosol] + pmet_MA-R07941 [endoplasmic reticulum] => estradiol-17beta [endoplasmic reticulum] + formate [endoplasmic reticulum] + 2 H2O [endoplasmic reticulum] + NADP+ [endoplasmic reticulum]. (No4), encoded by Cyp1b1.
- 0.00010808 prot_P15392 [cytosol] + pmet_MA-R07941 [endoplasmic reticulum] => estradiol-17beta [endoplasmic reticulum] + formate [endoplasmic reticulum] + 2 H2O [endoplasmic reticulum] + NADP+ [endoplasmic reticulum]. (No5), encoded by Cyp2a4.
- 0.00010808 prot_O55071 [cytosol] + pmet_MA-R07941 [endoplasmic reticulum] => estradiol-17beta [endoplasmic reticulum] + formate [endoplasmic reticulum] + 2 H2O [endoplasmic reticulum] + NADP+ [endoplasmic reticulum]. (No6), encoded by Cyp2b19.
- 0.00010808 prot_P12790 [cytosol] + pmet_MA-R07941 [endoplasmic reticulum] => estradiol-17beta [endoplasmic reticulum] + formate [endoplasmic reticulum] + 2 H2O [endoplasmic reticulum] + NADP+ [endoplasmic reticulum]. (No7), encoded by Cyp2b9.
- 0.00010808 prot_Q64458 [cytosol] + pmet_MA-R07941 [endoplasmic reticulum] => estradiol-17beta [endoplasmic reticulum] + formate [endoplasmic reticulum] + 2 H2O [endoplasmic reticulum] + NADP+ [endoplasmic reticulum]. (No8), encoded by Cyp2c29.
- 0.00010808 prot_P56655 [cytosol] + pmet_MA-R07941 [endoplasmic reticulum] => estradiol-17beta [endoplasmic reticulum] + formate [endoplasmic reticulum] + 2 H2O [endoplasmic reticulum] + NADP+ [endoplasmic reticulum]. (No9), encoded by Cyp2c38.
- 0.00010808 prot_P56656 [cytosol] + pmet_MA-R07941 [endoplasmic reticulum] => estradiol-17beta [endoplasmic reticulum] + formate [endoplasmic reticulum] + 2 H2O [endoplasmic reticulum] + NADP+ [endoplasmic reticulum]. (No10), encoded by Cyp2c39.
- 0.00010808 prot_Q9D816 [cytosol] + pmet_MA-R07941 [endoplasmic reticulum] => estradiol-17beta [endoplasmic reticulum] + formate [endoplasmic reticulum] + 2 H2O [endoplasmic reticulum] + NADP+ [endoplasmic reticulum]. (No11), encoded by Cyp2c55.
- 1.177e-05 prot_Q05421 [cytosol] + pmet_MA-R07941 [endoplasmic reticulum] => estradiol-17beta [endoplasmic reticulum] + formate [endoplasmic reticulum] + 2 H2O [endoplasmic reticulum] + NADP+ [endoplasmic reticulum]. (No12), no gene assigned.
- 0.00010808 prot_P33267 [cytosol] + pmet_MA-R07941 [endoplasmic reticulum] => estradiol-17beta [endoplasmic reticulum] + formate [endoplasmic reticulum] + 2 H2O [endoplasmic reticulum] + NADP+ [endoplasmic reticulum]. (No13), no gene assigned.
- 0.00010808 prot_O54750 [cytosol] + pmet_MA-R07941 [endoplasmic reticulum] => estradiol-17beta [endoplasmic reticulum] + formate [endoplasmic reticulum] + 2 H2O [endoplasmic reticulum] + NADP+ [endoplasmic reticulum]. (No14), encoded by Cyp2e1.
- 4.6764e-06 prot_Q9DBX6 [cytosol] + pmet_MA-R07941 [endoplasmic reticulum] => estradiol-17beta [endoplasmic reticulum] + formate [endoplasmic reticulum] + 2 H2O [endoplasmic reticulum] + NADP+ [endoplasmic reticulum]. (No15), encoded by Cyp2f2.
- 0.00010808 prot_Q9CX98 [cytosol] + pmet_MA-R07941 [endoplasmic reticulum] => estradiol-17beta [endoplasmic reticulum] + formate [endoplasmic reticulum] + 2 H2O [endoplasmic reticulum] + NADP+ [endoplasmic reticulum]. (No16), encoded by Cyp2j6.
- 0.00010808 prot_Q64464 [cytosol] + pmet_MA-R07941 [endoplasmic reticulum] => estradiol-17beta [endoplasmic reticulum] + formate [endoplasmic reticulum] + 2 H2O [endoplasmic reticulum] + NADP+ [endoplasmic reticulum]. (No17), no gene assigned.
- 0.00010808 prot_O09158 [cytosol] + pmet_MA-R07941 [endoplasmic reticulum] => estradiol-17beta [endoplasmic reticulum] + formate [endoplasmic reticulum] + 2 H2O [endoplasmic reticulum] + NADP+ [endoplasmic reticulum]. (No18), encoded by Cyp2s1.
- 0.00010808 prot_Q64462 [cytosol] + pmet_MA-R07941 [endoplasmic reticulum] => estradiol-17beta [endoplasmic reticulum] + formate [endoplasmic reticulum] + 2 H2O [endoplasmic reticulum] + NADP+ [endoplasmic reticulum]. (No19), encoded by Cyp2u1.
- 0.00010808 prot_Q9EP75 [cytosol] + pmet_MA-R07941 [endoplasmic reticulum] => estradiol-17beta [endoplasmic reticulum] + formate [endoplasmic reticulum] + 2 H2O [endoplasmic reticulum] + NADP+ [endoplasmic reticulum]. (No20), encoded by Cyp3a13.
- 0.00010808 prot_Q6A152 [cytosol] + pmet_MA-R07941 [endoplasmic reticulum] => estradiol-17beta [endoplasmic reticulum] + formate [endoplasmic reticulum] + 2 H2O [endoplasmic reticulum] + NADP+ [endoplasmic reticulum]. (No21), encoded by Cyp3a25.
- H+ + NADPH + O2 + testosterone => pmet_MA-R07957 in the endoplasmic reticulum. (arm), encoded by Cyp19a1 or Cyp1a1 or Cyp1a2 or Cyp1b1 or Cyp2a4 or Cyp2b13 or Cyp2b19 or Cyp2b9 or Cyp2c29 or Cyp2c38 or Cyp2c39 or Cyp2c55 or Cyp2c65 or Cyp2c66 or Cyp2d22 or Cyp2e1 or Cyp2f2 or Cyp2j6 or Cyp2j9 or Cyp2s1 or Cyp2u1 or Cyp3a13 or Cyp3a25 or Cyp3a57 or Cyp3a59 or Cyp4b1 or Cyp4f14 or Cyp4x1.
- 0.00010808 prot_P28649 [cytosol] + pmet_MA-R07957 [endoplasmic reticulum] => 19-hydroxytestosterone [endoplasmic reticulum] + H2O [endoplasmic reticulum] + NADP+ [endoplasmic reticulum]. (No1), encoded by Cyp19a1.
- 0.00010808 prot_P00184 [cytosol] + pmet_MA-R07957 [endoplasmic reticulum] => 19-hydroxytestosterone [endoplasmic reticulum] + H2O [endoplasmic reticulum] + NADP+ [endoplasmic reticulum]. (No2), encoded by Cyp1a1.
- 0.00010808 prot_P00186 [cytosol] + pmet_MA-R07957 [endoplasmic reticulum] => 19-hydroxytestosterone [endoplasmic reticulum] + H2O [endoplasmic reticulum] + NADP+ [endoplasmic reticulum]. (No3), encoded by Cyp1a2.
- 0.00010808 prot_Q64429 [cytosol] + pmet_MA-R07957 [endoplasmic reticulum] => 19-hydroxytestosterone [endoplasmic reticulum] + H2O [endoplasmic reticulum] + NADP+ [endoplasmic reticulum]. (No4), encoded by Cyp1b1.
- 0.00010808 prot_P15392 [cytosol] + pmet_MA-R07957 [endoplasmic reticulum] => 19-hydroxytestosterone [endoplasmic reticulum] + H2O [endoplasmic reticulum] + NADP+ [endoplasmic reticulum]. (No5), encoded by Cyp2a4.
- 0.00010808 prot_O55071 [cytosol] + pmet_MA-R07957 [endoplasmic reticulum] => 19-hydroxytestosterone [endoplasmic reticulum] + H2O [endoplasmic reticulum] + NADP+ [endoplasmic reticulum]. (No6), encoded by Cyp2b19.
- 0.00010808 prot_P12790 [cytosol] + pmet_MA-R07957 [endoplasmic reticulum] => 19-hydroxytestosterone [endoplasmic reticulum] + H2O [endoplasmic reticulum] + NADP+ [endoplasmic reticulum]. (No7), encoded by Cyp2b9.
- 0.00010808 prot_Q64458 [cytosol] + pmet_MA-R07957 [endoplasmic reticulum] => 19-hydroxytestosterone [endoplasmic reticulum] + H2O [endoplasmic reticulum] + NADP+ [endoplasmic reticulum]. (No8), encoded by Cyp2c29.
- 0.00010808 prot_P56655 [cytosol] + pmet_MA-R07957 [endoplasmic reticulum] => 19-hydroxytestosterone [endoplasmic reticulum] + H2O [endoplasmic reticulum] + NADP+ [endoplasmic reticulum]. (No9), encoded by Cyp2c38.
- 0.00010808 prot_P56656 [cytosol] + pmet_MA-R07957 [endoplasmic reticulum] => 19-hydroxytestosterone [endoplasmic reticulum] + H2O [endoplasmic reticulum] + NADP+ [endoplasmic reticulum]. (No10), encoded by Cyp2c39.
- 0.00010808 prot_Q9D816 [cytosol] + pmet_MA-R07957 [endoplasmic reticulum] => 19-hydroxytestosterone [endoplasmic reticulum] + H2O [endoplasmic reticulum] + NADP+ [endoplasmic reticulum]. (No11), encoded by Cyp2c55.
- 1.177e-05 prot_Q05421 [cytosol] + pmet_MA-R07957 [endoplasmic reticulum] => 19-hydroxytestosterone [endoplasmic reticulum] + H2O [endoplasmic reticulum] + NADP+ [endoplasmic reticulum]. (No12), no gene assigned.
- 0.00010808 prot_P33267 [cytosol] + pmet_MA-R07957 [endoplasmic reticulum] => 19-hydroxytestosterone [endoplasmic reticulum] + H2O [endoplasmic reticulum] + NADP+ [endoplasmic reticulum]. (No13), no gene assigned.
- 0.00010808 prot_O54750 [cytosol] + pmet_MA-R07957 [endoplasmic reticulum] => 19-hydroxytestosterone [endoplasmic reticulum] + H2O [endoplasmic reticulum] + NADP+ [endoplasmic reticulum]. (No14), no gene assigned.
- 4.6764e-06 prot_Q9DBX6 [cytosol] + pmet_MA-R07957 [endoplasmic reticulum] => 19-hydroxytestosterone [endoplasmic reticulum] + H2O [endoplasmic reticulum] + NADP+ [endoplasmic reticulum]. (No15), encoded by Cyp2e1.
- 0.00010808 prot_Q9CX98 [cytosol] + pmet_MA-R07957 [endoplasmic reticulum] => 19-hydroxytestosterone [endoplasmic reticulum] + H2O [endoplasmic reticulum] + NADP+ [endoplasmic reticulum]. (No16), encoded by Cyp2f2.
- 0.00010808 prot_Q64464 [cytosol] + pmet_MA-R07957 [endoplasmic reticulum] => 19-hydroxytestosterone [endoplasmic reticulum] + H2O [endoplasmic reticulum] + NADP+ [endoplasmic reticulum]. (No17), encoded by Cyp2j6.
- 0.00010808 prot_O09158 [cytosol] + pmet_MA-R07957 [endoplasmic reticulum] => 19-hydroxytestosterone [endoplasmic reticulum] + H2O [endoplasmic reticulum] + NADP+ [endoplasmic reticulum]. (No18), no gene assigned.
- 0.00010808 prot_Q64462 [cytosol] + pmet_MA-R07957 [endoplasmic reticulum] => 19-hydroxytestosterone [endoplasmic reticulum] + H2O [endoplasmic reticulum] + NADP+ [endoplasmic reticulum]. (No19), encoded by Cyp2s1.
- 0.00010808 prot_Q9EP75 [cytosol] + pmet_MA-R07957 [endoplasmic reticulum] => 19-hydroxytestosterone [endoplasmic reticulum] + H2O [endoplasmic reticulum] + NADP+ [endoplasmic reticulum]. (No20), encoded by Cyp2u1.
- 0.00010808 prot_Q6A152 [cytosol] + pmet_MA-R07957 [endoplasmic reticulum] => 19-hydroxytestosterone [endoplasmic reticulum] + H2O [endoplasmic reticulum] + NADP+ [endoplasmic reticulum]. (No21), encoded by Cyp3a13.
- H+ [endoplasmic reticulum] + NADPH [endoplasmic reticulum] + O2 [endoplasmic reticulum] + testosterone [endoplasmic reticulum] + 0.00010808 prot_Q64464 [cytosol] => 6beta-hydroxytestosterone [endoplasmic reticulum] + H2O [endoplasmic reticulum] + NADP+ [endoplasmic reticulum]. (No1), encoded by Cyp3a13.
- testosterone + UDP-glucuronate => pmet_MA-R07959 in the endoplasmic reticulum. (arm), encoded by Ugt1a1 or Ugt1a7c or Ugt1a9 or Ugt2b1.
- 0.0034722 prot_Q63886 [cytosol] + pmet_MA-R07959 [endoplasmic reticulum] => testosterone glucuronide [endoplasmic reticulum] + UDP [endoplasmic reticulum]. (No1), encoded by Ugt1a1.
- 0.0034722 prot_Q6ZQM8 [cytosol] + pmet_MA-R07959 [endoplasmic reticulum] => testosterone glucuronide [endoplasmic reticulum] + UDP [endoplasmic reticulum]. (No2), encoded by Ugt1a7c.
- 0.0034722 prot_Q62452 [cytosol] + pmet_MA-R07959 [endoplasmic reticulum] => testosterone glucuronide [endoplasmic reticulum] + UDP [endoplasmic reticulum]. (No3), encoded by Ugt1a9.
- pmet_MA-R07955 [endoplasmic reticulum] + 0.0004067 prot_P51658 [cytosol] => NAD+ [endoplasmic reticulum] + testosterone [endoplasmic reticulum]. (No2), encoded by Hsd17b2.
- pmet_MA-R07955 [endoplasmic reticulum] + 0.0004067 prot_Q9R092 [cytosol] => NAD+ [endoplasmic reticulum] + testosterone [endoplasmic reticulum]. (No3), encoded by Hsd17b6.
- 5.6805e-08 prot_O35469 [cytosol] + pmet_MA-R07954 [endoplasmic reticulum] => 4-androstene-3,17-dione [endoplasmic reticulum] + H+ [endoplasmic reticulum] + NADH [endoplasmic reticulum]. (No2), encoded by Hsd3b6.
- 17alpha-hydroxypregnenolone + NAD+ => pmet_MA-R07939 in the endoplasmic reticulum. (arm), encoded by Hsd3b1 or Hsd3b6.
- 0.0023148 prot_P24815 [cytosol] + pmet_MA-R07939 [endoplasmic reticulum] => 17alpha-hydroxyprogesterone [endoplasmic reticulum] + H+ [endoplasmic reticulum] + NADH [endoplasmic reticulum]. (No1), encoded by Hsd3b1.
- 17alpha-hydroxyprogesterone [endoplasmic reticulum] + H+ [endoplasmic reticulum] + NADPH [endoplasmic reticulum] + O2 [endoplasmic reticulum] + 6.9444e-05 prot_P03940 [cytosol] => 11-deoxycortisol [endoplasmic reticulum] + H2O [endoplasmic reticulum] + NADP+ [endoplasmic reticulum]. (No1), encoded by Cyp21a1.
- 17alpha-hydroxyprogesterone [endoplasmic reticulum] + H+ [endoplasmic reticulum] + NADPH [endoplasmic reticulum] + 0.5 O2 [endoplasmic reticulum] + 2.1701e-06 prot_P27786 [cytosol] => 4-androstene-3,17-dione [endoplasmic reticulum] + acetaldehyde [endoplasmic reticulum] + H2O [endoplasmic reticulum] + NADP+ [endoplasmic reticulum]. (No1), encoded by Cyp17a1.
- 0.0023148 prot_O35469 [cytosol] + pmet_MA-R07939 [endoplasmic reticulum] => 17alpha-hydroxyprogesterone [endoplasmic reticulum] + H+ [endoplasmic reticulum] + NADH [endoplasmic reticulum]. (No2), encoded by Hsd3b6.
- H2O [endoplasmic reticulum] + pregnenolone sulfate [endoplasmic reticulum] + 4.2867e-05 prot_P50427 [cytosol] => H+ [endoplasmic reticulum] + pregnenolone [endoplasmic reticulum] + sulfate [endoplasmic reticulum]. (No1), encoded by Sts.
- NAD+ + pregnenolone => pmet_MA-R07931 in the endoplasmic reticulum. (arm), encoded by Hsd3b1 or Hsd3b6.
- 0.0023148 prot_P24815 [cytosol] + pmet_MA-R07931 [endoplasmic reticulum] => H+ [endoplasmic reticulum] + NADH [endoplasmic reticulum] + progesterone [endoplasmic reticulum]. (No1), encoded by Hsd3b1.
- H+ [endoplasmic reticulum] + NADPH [endoplasmic reticulum] + O2 [endoplasmic reticulum] + progesterone [endoplasmic reticulum] + 9.9206e-05 prot_P03940 [cytosol] => 11-deoxycorticosterone [endoplasmic reticulum] + H2O [endoplasmic reticulum] + NADP+ [endoplasmic reticulum]. (No1), encoded by Cyp21a1.
- H+ [endoplasmic reticulum] + NADPH [endoplasmic reticulum] + O2 [endoplasmic reticulum] + progesterone [endoplasmic reticulum] + 0.00017921 prot_P27786 [cytosol] => 17alpha-hydroxyprogesterone [endoplasmic reticulum] + H2O [endoplasmic reticulum] + NADP+ [endoplasmic reticulum]. (No1), encoded by Cyp17a1.
- 0.0023148 prot_O35469 [cytosol] + pmet_MA-R07931 [endoplasmic reticulum] => H+ [endoplasmic reticulum] + NADH [endoplasmic reticulum] + progesterone [endoplasmic reticulum]. (No2), encoded by Hsd3b6.
- cholesterol-sulfate [endoplasmic reticulum] + H2O [endoplasmic reticulum] + 4.2867e-05 prot_P50427 [cytosol] => cholesterol [endoplasmic reticulum] + H+ [endoplasmic reticulum] + sulfate [endoplasmic reticulum]. (No1), encoded by Sts.
- dehydroepiandrosterone sulfate [endoplasmic reticulum] + H2O [endoplasmic reticulum] + 4.2867e-05 prot_P50427 [cytosol] => dehydroepiandrosterone [endoplasmic reticulum] + H+ [endoplasmic reticulum] + sulfate [endoplasmic reticulum]. (No1), encoded by Sts.
- androsterone [endoplasmic reticulum] + H+ [endoplasmic reticulum] + NADPH [endoplasmic reticulum] + 1.5 O2 [endoplasmic reticulum] + 0.0001634 prot_O88736 [cytosol] => 16alpha-hydroxydehydroepiandrosterone [endoplasmic reticulum] + 2 H2O [endoplasmic reticulum] + NADP+ [endoplasmic reticulum]. (No1), encoded by Hsd17b7.
- 16alpha-hydroxydehydroepiandrosterone + H+ + NADH => pmet_MA-R07971 in the endoplasmic reticulum. (arm), encoded by Hsd3b1 or Hsd3b6.
- 0.00016835 prot_P24815 [cytosol] + pmet_MA-R07971 [endoplasmic reticulum] => 5alpha-androstane-3,17-dione [endoplasmic reticulum] + H2O [endoplasmic reticulum] + NAD+ [endoplasmic reticulum]. (No1), encoded by Hsd3b1.
- 0.00016835 prot_O35469 [cytosol] + pmet_MA-R07971 [endoplasmic reticulum] => 5alpha-androstane-3,17-dione [endoplasmic reticulum] + H2O [endoplasmic reticulum] + NAD+ [endoplasmic reticulum]. (No2), encoded by Hsd3b6.
- 16alpha-hydroxydehydroepiandrosterone + H+ + NADPH => pmet_MA-R07972 in the endoplasmic reticulum. (arm), encoded by Hsd3b1 or Hsd3b6.
- 0.00038052 prot_P24815 [cytosol] + pmet_MA-R07972 [endoplasmic reticulum] => 5alpha-androstane-3,17-dione [endoplasmic reticulum] + H2O [endoplasmic reticulum] + NADP+ [endoplasmic reticulum]. (No1), encoded by Hsd3b1.
- 5.6805e-08 prot_O35469 [cytosol] + pmet_MA-R07972 [endoplasmic reticulum] => 5alpha-androstane-3,17-dione [endoplasmic reticulum] + H2O [endoplasmic reticulum] + NADP+ [endoplasmic reticulum]. (No2), encoded by Hsd3b6.
- 5-alpha-dihydrotestosterone + PAPS + 0.00013889 prot_P52843 => 5alpha-dihydrotestosterone-sulfate + H+ + PAP in the cytosol. (No1), encoded by Sult2a1.
- PAPS + testosterone + 0.00059481 prot_P52843 => H+ + PAP + testosterone sulfate in the cytosol. (No1), encoded by Sult2a1.
- NADPH [mitochondria] + O2 [mitochondria] + 17alpha-hydroxyprogesterone [mitochondria] + 2.1701e-06 prot_P27786 [cytosol] => acetate [mitochondria] + H2O [mitochondria] + NADP+ [mitochondria] + 4-androstene-3,17-dione [mitochondria]. RE1096M (No1), encoded by Cyp17a1.
- NADPH [mitochondria] + O2 [mitochondria] + 17alpha-hydroxypregnenolone [mitochondria] + 2.1701e-06 prot_P27786 [cytosol] => acetate [mitochondria] + H2O [mitochondria] + NADP+ [mitochondria] + dehydroepiandrosterone [mitochondria]. RE1134M (No1), encoded by Cyp17a1.
- NADP+ + 5alpha-Pregnan-20alpha-ol-3-one + 1.8519e-05 prot_P70694 => 5alpha-pregnane-3,20-dione + H+ + NADPH in the cytosol. (No1), encoded by Akr1c6.
- NADP+ + 17alpha,20alpha-Dihydroxypregn-4-en-3-one + 1.8519e-05 prot_P70694 => 17alpha-hydroxyprogesterone + H+ + NADPH in the cytosol. (No1), encoded by Akr1c6.
- bilirubin + 2 UDP-glucuronate => pmet_MA-R04766 in the endoplasmic reticulum. (arm), encoded by Ugt1a1 or Ugt1a2 or Ugt1a5 or Ugt1a6b or Ugt1a7c or Ugt1a9 or Ugt2a1 or Ugt2a3 or Ugt2b1 or Ugt3a1 or Ugt3a2.
- 0.0034722 prot_Q63886 [cytosol] + pmet_MA-R04766 [endoplasmic reticulum] => bilirubin-bisglucuronoside [endoplasmic reticulum] + 2 UDP [endoplasmic reticulum]. (No1), encoded by Ugt1a1.
- 0.0034722 prot_P70691 [cytosol] + pmet_MA-R04766 [endoplasmic reticulum] => bilirubin-bisglucuronoside [endoplasmic reticulum] + 2 UDP [endoplasmic reticulum]. (No2), encoded by Ugt1a2.
- 0.0034722 prot_Q6ZQM8 [cytosol] + pmet_MA-R04766 [endoplasmic reticulum] => bilirubin-bisglucuronoside [endoplasmic reticulum] + 2 UDP [endoplasmic reticulum]. (No3), no gene assigned.
- 0.0034722 prot_Q62452 [cytosol] + pmet_MA-R04766 [endoplasmic reticulum] => bilirubin-bisglucuronoside [endoplasmic reticulum] + 2 UDP [endoplasmic reticulum]. (No4), encoded by Ugt1a7c.
- 0.0034722 prot_Q80X89 [cytosol] + pmet_MA-R04766 [endoplasmic reticulum] => bilirubin-bisglucuronoside [endoplasmic reticulum] + 2 UDP [endoplasmic reticulum]. (No5), encoded by Ugt1a9.
- 0.0034722 prot_Q8BWQ1 [cytosol] + pmet_MA-R04766 [endoplasmic reticulum] => bilirubin-bisglucuronoside [endoplasmic reticulum] + 2 UDP [endoplasmic reticulum]. (No6), encoded by Ugt2a1.
- 0.0034722 prot_Q3UP75 [cytosol] + pmet_MA-R04766 [endoplasmic reticulum] => bilirubin-bisglucuronoside [endoplasmic reticulum] + 2 UDP [endoplasmic reticulum]. (No7), encoded by Ugt2a3.
- 0.0034722 prot_Q8JZZ0 [cytosol] + pmet_MA-R04766 [endoplasmic reticulum] => bilirubin-bisglucuronoside [endoplasmic reticulum] + 2 UDP [endoplasmic reticulum]. (No8), no gene assigned.
- cortisone [endoplasmic reticulum] + H+ [endoplasmic reticulum] + NADPH [endoplasmic reticulum] + 0.00069444 prot_P50172 [cytosol] => cortisol [endoplasmic reticulum] + NADP+ [endoplasmic reticulum]. (No1), encoded by Hsd11b1.
- cortisol [endoplasmic reticulum] + H+ [endoplasmic reticulum] + NADPH [endoplasmic reticulum] + 2.1701e-06 prot_P27786 [cytosol] => 11beta-hydroxyandrost-4-ene-3,17-dione [endoplasmic reticulum] + acetaldehyde [endoplasmic reticulum] + H2O [endoplasmic reticulum] + NADP+ [endoplasmic reticulum]. RE2768R (No1), encoded by Cyp17a1.
- cortisol [endoplasmic reticulum] + NADP+ [endoplasmic reticulum] + 0.001462 prot_P50172 [cytosol] => cortisone [endoplasmic reticulum] + H+ [endoplasmic reticulum] + NADPH [endoplasmic reticulum]. (reversible) (No1), encoded by Hsd11b1.
- cortisone [endoplasmic reticulum] + H+ [endoplasmic reticulum] + NADH [endoplasmic reticulum] + 6.7751e-06 prot_P51661 [cytosol] => cortisol [endoplasmic reticulum] + NAD+ [endoplasmic reticulum]. (No1), encoded by Hsd11b2.
- cortisol [endoplasmic reticulum] + NAD+ [endoplasmic reticulum] + 5.0505e-06 prot_P51661 [cytosol] => cortisone [endoplasmic reticulum] + H+ [endoplasmic reticulum] + NADH [endoplasmic reticulum]. (reversible) (No1), encoded by Hsd11b2.
- androsterone + UDP-glucuronate => pmet_MA-R07965 in the endoplasmic reticulum. (arm), encoded by Ugt1a1 or Ugt1a7c or Ugt1a9 or Ugt2b1.
- 0.0034722 prot_Q63886 [cytosol] + pmet_MA-R07965 [endoplasmic reticulum] => androsterone-glucuronide [endoplasmic reticulum] + UDP [endoplasmic reticulum]. (No1), encoded by Ugt1a1.
- 0.0034722 prot_Q6ZQM8 [cytosol] + pmet_MA-R07965 [endoplasmic reticulum] => androsterone-glucuronide [endoplasmic reticulum] + UDP [endoplasmic reticulum]. (No2), encoded by Ugt1a7c.
- 0.0034722 prot_Q62452 [cytosol] + pmet_MA-R07965 [endoplasmic reticulum] => androsterone-glucuronide [endoplasmic reticulum] + UDP [endoplasmic reticulum]. (No3), encoded by Ugt1a9.
- etiocholanolone + UDP-glucuronate => pmet_MA-R07980 in the endoplasmic reticulum. (arm), encoded by Ugt1a1 or Ugt1a7c or Ugt1a9.
- 0.0034722 prot_Q63886 [cytosol] + pmet_MA-R07980 [endoplasmic reticulum] => etiocholan-3alpha-ol-17-one 3-glucuronide [endoplasmic reticulum] + UDP [endoplasmic reticulum]. (No1), encoded by Ugt1a1.
- 0.0034722 prot_Q6ZQM8 [cytosol] + pmet_MA-R07980 [endoplasmic reticulum] => etiocholan-3alpha-ol-17-one 3-glucuronide [endoplasmic reticulum] + UDP [endoplasmic reticulum]. (No2), encoded by Ugt1a7c.
- 0.0034722 prot_Q62452 [cytosol] + pmet_MA-R07980 [endoplasmic reticulum] => etiocholan-3alpha-ol-17-one 3-glucuronide [endoplasmic reticulum] + UDP [endoplasmic reticulum]. (No3), encoded by Ugt1a9.
- 5-alpha-dihydrotestosterone + UDP-glucuronate => pmet_MA-R07987 in the endoplasmic reticulum. (arm), encoded by Ugt1a1 or Ugt1a7c or Ugt1a9 or Ugt2b1.
- 0.0034722 prot_Q63886 [cytosol] + pmet_MA-R07987 [endoplasmic reticulum] => 5alpha-dihydrotestosterone-glucuronide [endoplasmic reticulum] + UDP [endoplasmic reticulum]. (No1), encoded by Ugt1a1.
- 0.0034722 prot_Q6ZQM8 [cytosol] + pmet_MA-R07987 [endoplasmic reticulum] => 5alpha-dihydrotestosterone-glucuronide [endoplasmic reticulum] + UDP [endoplasmic reticulum]. (No2), encoded by Ugt1a7c.
- 0.0034722 prot_Q62452 [cytosol] + pmet_MA-R07987 [endoplasmic reticulum] => 5alpha-dihydrotestosterone-glucuronide [endoplasmic reticulum] + UDP [endoplasmic reticulum]. (No3), encoded by Ugt1a9.
- bilirubin [endoplasmic reticulum] + UDP-glucuronate [endoplasmic reticulum] + 0.0034722 prot_Q62452 [cytosol] => bilirubin-monoglucuronoside [endoplasmic reticulum] + UDP [endoplasmic reticulum]. UDP-Glucuronosyltransferase 1-10 Precursor, Microsomal (No1), encoded by Ugt1a9.
- bilirubin-monoglucuronoside [endoplasmic reticulum] + UDP [endoplasmic reticulum] + 0.0034722 prot_Q62452 [cytosol] => bilirubin [endoplasmic reticulum] + UDP-glucuronate [endoplasmic reticulum]. UDP-Glucuronosyltransferase 1-10 Precursor, Microsomal (reversible) (No1), encoded by Ugt1a9.
- H2O [Golgi apparatus] + 17alpha-hydroxypregnenolone sulfate [Golgi apparatus] + 4.2867e-05 prot_P50427 [cytosol] => H+ [Golgi apparatus] + sulfate [Golgi apparatus] + 17alpha-hydroxypregnenolone [Golgi apparatus]. Steryl-Sulfatase (No1), encoded by Sts.
- H+ [Golgi apparatus] + sulfate [Golgi apparatus] + 17alpha-hydroxypregnenolone [Golgi apparatus] + 4.2867e-05 prot_P50427 [cytosol] => H2O [Golgi apparatus] + 17alpha-hydroxypregnenolone sulfate [Golgi apparatus]. Steryl-Sulfatase (reversible) (No1), encoded by Sts.
- cholesterol [Golgi apparatus] + H+ [Golgi apparatus] + sulfate [Golgi apparatus] + 4.2867e-05 prot_P50427 [cytosol] => H2O [Golgi apparatus] + cholesterol-sulfate [Golgi apparatus]. Steryl-Sulfatase (reversible) (No1), encoded by Sts.
- H2O [Golgi apparatus] + cholesterol-sulfate [Golgi apparatus] + 4.2867e-05 prot_P50427 [cytosol] => cholesterol [Golgi apparatus] + H+ [Golgi apparatus] + sulfate [Golgi apparatus]. Steryl-Sulfatase (No1), encoded by Sts.
- H+ [Golgi apparatus] + sulfate [Golgi apparatus] + pregnenolone [Golgi apparatus] + 4.2867e-05 prot_P50427 [cytosol] => H2O [Golgi apparatus] + pregnenolone sulfate [Golgi apparatus]. Steryl-Sulfatase (reversible) (No1), encoded by Sts.
- H2O [Golgi apparatus] + pregnenolone sulfate [Golgi apparatus] + 4.2867e-05 prot_P50427 [cytosol] => H+ [Golgi apparatus] + sulfate [Golgi apparatus] + pregnenolone [Golgi apparatus]. Steryl-Sulfatase (No1), encoded by Sts.
- H2O [lysosome] + 17alpha-hydroxypregnenolone sulfate [lysosome] + 4.2867e-05 prot_P50427 [cytosol] => H+ [lysosome] + sulfate [lysosome] + 17alpha-hydroxypregnenolone [lysosome]. Steryl-Sulfatase (No1), encoded by Sts.
- H+ [lysosome] + sulfate [lysosome] + 17alpha-hydroxypregnenolone [lysosome] + 4.2867e-05 prot_P50427 [cytosol] => H2O [lysosome] + 17alpha-hydroxypregnenolone sulfate [lysosome]. Steryl-Sulfatase (reversible) (No1), encoded by Sts.
- cholesterol [lysosome] + H+ [lysosome] + sulfate [lysosome] + 4.2867e-05 prot_P50427 [cytosol] => H2O [lysosome] + cholesterol-sulfate [lysosome]. Steryl-Sulfatase (reversible) (No1), encoded by Sts.
- H2O [lysosome] + cholesterol-sulfate [lysosome] + 4.2867e-05 prot_P50427 [cytosol] => cholesterol [lysosome] + H+ [lysosome] + sulfate [lysosome]. Steryl-Sulfatase (No1), encoded by Sts.
- H+ [lysosome] + sulfate [lysosome] + pregnenolone [lysosome] + 4.2867e-05 prot_P50427 [cytosol] => H2O [lysosome] + pregnenolone sulfate [lysosome]. Steryl-Sulfatase (reversible) (No1), encoded by Sts.
- H2O [lysosome] + pregnenolone sulfate [lysosome] + 4.2867e-05 prot_P50427 [cytosol] => H+ [lysosome] + sulfate [lysosome] + pregnenolone [lysosome]. Steryl-Sulfatase (No1), encoded by Sts.